kaleta_new (LewisLabUCSD/celegans_reconciliation): fatty acid biosynthesis
Organism: Caenorhabditis elegans
68 reactions and 10 genes.

- 2 H+ + O2 + Stearoyl-CoA (n-C18:0CoA) + 2 ferrocytochrome b5 → 2 H2O + Octadecenoyl-CoA (n-C18:1CoA) + 2 ferricytochrome b5 in the mitochondrion. Stearoyl-CoA 9-desaturase (EC 1.14.19.1), encoded by (fat-2) or (fat-5). PMID 10872837, 11035803, 12502713. Synonyms: Stearoyl-CoA desaturase, Acyl-CoA desaturase, Fatty acid desaturase, delta(9)-desaturase
proteins: W02A2.1, W06D12.3
citations:
- H+ + Malonyl-CoA + Palmitoyl-CoA (n-C16:0CoA) → CO2 + CoA + 3-oxo-stearoyl-CoA in the cytosol. 3-oxo-stearoyl-[acyl-carrier protein] synthase (EC 2.3.1.-), no gene assigned. Synonyms: none
citations:
- H+ + NADPH + 3-oxo-stearoyl-CoA → NADP+ + (S)-3-Hydroxyoctadecanoyl-CoA in the cytosol. 3-oxo-stearoyl-CoA-reductase (EC 1.1.1.-), no gene assigned. Synonyms: none
citations:
- (S)-3-Hydroxyoctadecanoyl-CoA → H2O + trans-Octadec-2-enoyl-CoA in the cytosol. 3-hydroxystearoyl-dehydratase (EC 4.2.1.59), no gene assigned. Synonyms: none
citations:
- H+ + NADPH + trans-Octadec-2-enoyl-CoA → NADP+ + Stearoyl-CoA (n-C18:0CoA) in the cytosol. trans-2,3-stearoyl-CoA-reductase (NADPH, B-specific) (EC 1.3.1.-), no gene assigned. Synonyms: none
citations:
- H2O + Stearoyl-CoA (n-C18:0CoA) ⇌ H+ + CoA + octadecanoate (n-C18:0) in the cytosol. Stearoyl-CoA hydrolase (EC 3.1.2.2), encoded by (W03D8.8) or (K05B2.4) or (T05E7.1). Synonyms: none
proteins: W03D8.8, K05B2.4, T05E7.1
citations:
- 2 H+ + O2 + Stearoyl-CoA (n-C18:0CoA) + 2 ferrocytochrome b5 → 2 H2O + Octadecenoyl-CoA (n-C18:1CoA) + 2 ferricytochrome b5 in the cytosol. Stearoyl-CoA 9-desaturase (EC 1.14.19.1), encoded by (fat-7) or (fat-6) or (fat-4) or (fat-3) or (fat-2) or (fat-5). PMID 10872837, 11035803, 12502713. Synonyms: Stearoyl-CoA desaturase, Acyl-CoA desaturase, Fatty acid desaturase, delta(9)-desaturase
proteins: F10D2.9, VZK822L.1, T13F2.1, W08D2.4, W02A2.1, W06D12.3
citations:
- H2O + Octadecenoyl-CoA (n-C18:1CoA) ⇌ H+ + CoA + oleate in the cytosol. RXN 9666 c (EC 3.1.2.2), encoded by (W03D8.8) or (K05B2.4). Synonyms: none
proteins: W03D8.8, K05B2.4
citations:
- H+ + NADPH + acetoacetyl-[acp] → NADP+ + (R)-3-hydroxybutanoyl-[acp] in the cytosol. acetoacetyl-[acyl-carrier protein] reductase (EC 1.1.1.100), encoded by fasn-1. Synonyms: none
proteins: F32H2.5
citations:
- (R)-3-hydroxybutanoyl-[acp] → H2O + crotonyl-[acp] in the cytosol. Crotonoyl-[acyl-carrier protein] hydratase (EC 4.2.1.58), encoded by fasn-1. Synonyms: none
proteins: F32H2.5
citations:
- NADP+ + crotonyl-[acp] → H+ + NADPH + butyryl-[acp] in the cytosol. Crotonyl-[acyl-carrier protein] reductase (NADP) (EC 1.3.1.39), encoded by fasn-1. Synonyms: none
proteins: F32H2.5
citations:
- Malonyl-CoA + butyryl-[acp] → CO2 + CoA + 3-oxo-hexanoyl-[acp] in the cytosol. 3-oxo-hexanoyl-[acyl-carrier protein] synthase (EC 2.3.1.41), encoded by fasn-1. Synonyms: none
proteins: F32H2.5
citations:
- H+ + NADPH + 3-oxo-hexanoyl-[acp] → NADP+ + (R)-3-hydroxyhexanoyl-[acp] in the cytosol. 3-hydroxyhexanoyl-[acyl-carrier protein] reductase (EC 1.1.1.100), encoded by fasn-1. Synonyms: none
proteins: F32H2.5
citations:
- (R)-3-hydroxyhexanoyl-[acp] → H2O + trans hex-2-enoyl-[acp] in the cytosol. 3-hydroxyhexanoyl-[acyl-carrier protein] dehydratase (EC 4.2.1.59), encoded by fasn-1. Synonyms: none
proteins: F32H2.5
citations:
- H+ + NADPH + trans hex-2-enoyl-[acp] → NADP+ + hexanoyl-[acp] in the cytosol. trans hex-2-enoyl-[acp] reductase (NADPH, B-specific) (EC 1.3.1.39), encoded by fasn-1. Synonyms: none
proteins: F32H2.5
citations:
- Malonyl-CoA + hexanoyl-[acp] → CO2 + CoA + 3-oxo-octanoyl-[acp] in the cytosol. 3-oxo-octanoyl-[acyl-carrier protein] synthase (EC 2.3.1.41), encoded by fasn-1. Synonyms: none
proteins: F32H2.5
citations:
- H+ + NADPH + 3-oxo-octanoyl-[acp] → NADP+ + (R)-3-hydroxyoctanoyl-[acp] in the cytosol. 3-oxo-octanoyl-[acyl-carrier protein] reductase (EC 1.1.1.100), encoded by fasn-1. Synonyms: none
proteins: F32H2.5
citations:
- (R)-3-hydroxyoctanoyl-[acp] → H2O + trans oct-2-enoyl-[acp] in the cytosol. 3-hydroxyoctanoyl-[acyl-carrier protein] dehydratase (EC 4.2.1.59), encoded by fasn-1. Synonyms: none
proteins: F32H2.5
citations:
- H+ + NADPH + trans oct-2-enoyl-[acp] → NADP+ + octanoyl-[acp] in the cytosol. trans oct-2-enoyl-[acyl-carrier protein] reductase (NADPH, B-specific) (EC 1.3.1.39), encoded by fasn-1. Synonyms: trans oct-2-enoyl-ACP reductase, trans oct-2-enoyl acyl-carrier-protein reductase
proteins: F32H2.5
citations:
- Malonyl-CoA + octanoyl-[acp] → CO2 + CoA + 3-oxo-decanoyl-[acp] in the cytosol. 3-oxo-decanoyl-[acyl-carrier protein] synthase (EC 2.3.1.41), encoded by fasn-1. Synonyms: none
proteins: F32H2.5
citations:
- H+ + NADPH + 3-oxo-decanoyl-[acp] → NADP+ + (R)-3-hydroxydecanoyl-[acp] in the cytosol. 3-oxo-decanoyl-[acyl-carrier protein] reductase (EC 1.1.1.100), encoded by fasn-1. Synonyms: none
proteins: F32H2.5
citations:
- (R)-3-hydroxydecanoyl-[acp] → H2O + trans-Delta(2)-decenoyl-[acp] in the cytosol. RXN 9655 c (EC 4.2.1.59), encoded by fasn-1. Synonyms: none
proteins: F32H2.5
citations:
- H+ + NADPH + trans-Delta(2)-decenoyl-[acp] → NADP+ + decanoyl-[acp] in the cytosol. trans-Δ2-decenoyl-[acp]reductase (NADPH,                        B-specific) (EC 1.3.1.39), encoded by fasn-1. Synonyms: none
proteins: F32H2.5
citations:
- Diphosphate + H+ + AMP + decanoyl-[acp] → ATP + caprate + holo-[acp] in the cytosol. fatty acyl-ACP thioesterase (EC 6.2.1.20), no gene assigned. Synonyms: none
citations:
- Malonyl-CoA + decanoyl-[acp] → CO2 + CoA + 3-oxo-dodecanoyl-[acp] in the cytosol. 3-oxo-dodecanoyl-[acyl-carrier protein] synthase (EC 2.3.1.41), encoded by fasn-1. Synonyms: none
proteins: F32H2.5
citations:
- H+ + NADPH + 3-oxo-dodecanoyl-[acp] → NADP+ + (R)-3-hydroxydodecanoyl-[acp] in the cytosol. 3-oxo-dodecanoyl-[acyl-carrier protein] reductase (EC 1.1.1.100), encoded by fasn-1. Synonyms: none
proteins: F32H2.5
citations:
- (R)-3-hydroxydodecanoyl-[acp] → H2O + trans dodec-2-enoyl-[acp] in the cytosol. 3-hydroxydodecanoyl-[acyl-carrier protein] dehydratase (EC 4.2.1.59), encoded by fasn-1. Synonyms: none
proteins: F32H2.5
citations:
- H+ + NADPH + trans dodec-2-enoyl-[acp] → NADP+ + dodecanoyl-[acp] in the cytosol. trans dodec-2-enoyl-[acyl-carrier protein] reductase (NADPH, B-specific) (EC 1.3.1.39), encoded by fasn-1. Synonyms: none
proteins: F32H2.5
citations:
- Malonyl-CoA + dodecanoyl-[acp] → CO2 + CoA + 3-oxo-myristoyl-[acp] in the cytosol. 3-oxo-meristoyl-[acyl-carrier protein] synthase (EC 2.3.1.41), encoded by fasn-1. Synonyms: none
proteins: F32H2.5
citations:
- H+ + NADPH + 3-oxo-myristoyl-[acp] → NADP+ + (3R)-3-hydroxymyristoyl-[acp] in the cytosol. 3-oxo-meristoyl-[acyl-carrier protein] reductase (EC 1.1.1.100), encoded by fasn-1. Synonyms: none
proteins: F32H2.5
citations:
- (3R)-3-hydroxymyristoyl-[acp] → H2O + trans tetradec-2-enoyl-[acp] in the cytosol. 3-hydroxymyristoyl-[acyl-carrier protein] dehydratase (EC 4.2.1.59), encoded by fasn-1. Synonyms: none
proteins: F32H2.5
citations:
- H+ + NADPH + trans tetradec-2-enoyl-[acp] → NADP+ + myristoyl-[acp] in the cytosol. trans tetradec-2-enoyl-[acyl-carrier-protein] reductase (NADPH, B-specific) (EC 1.3.1.39), encoded by fasn-1. Synonyms: trans tetradec-2-enoyl-[ACP] reductase
proteins: F32H2.5
citations:
- Malonyl-CoA + myristoyl-[acp] → CO2 + CoA + 3-oxo-palmitoyl-[acp] in the cytosol. 3-oxo-palmitoyl-[acyl-carrier protein] synthase (EC 2.3.1.41), encoded by fasn-1. Synonyms: none
proteins: F32H2.5
citations:
- H+ + NADPH + 3-oxo-palmitoyl-[acp] → NADP+ + (R)-3-hydroxypalmitoyl-[acp] in the cytosol. 3-oxo-palmitoyl-[acyl-carrier protein] reductase (EC 1.1.1.100), encoded by fasn-1. Synonyms: none
proteins: F32H2.5
citations:
- (R)-3-hydroxypalmitoyl-[acp] → H2O + trans hexadec-2-enoyl-[acp] in the cytosol. 3-hydroxypalmitoyl-[acyl-carrier protein] dehydratase (EC 4.2.1.61), encoded by fasn-1. Synonyms: none
proteins: F32H2.5
citations:
- H+ + NADPH + trans hexadec-2-enoyl-[acp] → NADP+ + palmitoyl-[acp] in the cytosol. trans hexadecenoyl-[acp] reductase (NADPH, B-specific) (EC 1.3.1.39), encoded by fasn-1. Synonyms: none
proteins: F32H2.5
citations:
- H+ + Malonyl-CoA + palmitoyl-[acp] → CO2 + CoA + 3-oxo-stearoyl-[acp] in the cytosol. 3-oxo-stearoyl-[acyl-carrier protein] synthase (EC 2.3.1.41), encoded by fasn-1. Synonyms: none
proteins: F32H2.5
citations:
- H+ + NADPH + 3-oxo-stearoyl-[acp] → NADP+ + (R)-3-hydroxystearoyl-[acp] in the cytosol. 3-oxo-stearoyl-[acyl-carrier protein] reductase (EC 1.1.1.100), encoded by fasn-1. Synonyms: none
proteins: F32H2.5
citations:
- (R)-3-hydroxystearoyl-[acp] → H2O + trans-octadec-2-enoyl-[acp] in the cytosol. 3-hydroxystearoyl-[acyl-carrier protein] dehydratase (EC 4.2.1.59), encoded by fasn-1. Synonyms: none
proteins: F32H2.5
citations:
- H+ + NADH + trans-octadec-2-enoyl-[acp] → NAD+ + stearoyl-[acp] in the cytosol. trans-octadec-2-enoyl-[acyl-carrier-protein] reductase (EC 1.3.1.39), encoded by fasn-1. Synonyms: none
proteins: F32H2.5
citations:
- H+ + Malonyl-CoA + stearoyl-[acp] → CO2 + CoA + 3-oxo-arachidoyl-[acp] in the cytosol. beta-ketoacyl-ACP synthesis (EC 2.3.1.41), encoded by fasn-1. Synonyms: none
proteins: F32H2.5
citations:
- NADPH + 3-oxo-arachidoyl-[acp] → NADP+ + (R)-3-hydroxyarachidoyl-[acp] in the cytosol. beta-ketoacyl-acp reductase (EC 1.1.1.100), encoded by fasn-1. Synonyms: none
proteins: F32H2.5
citations:
- (R)-3-hydroxyarachidoyl-[acp] → H2O + H+ + trans-eicos-2-enoyl-[acp] in the cytosol. 3-hydroxyarchidoyl-[acp] dehydrase (EC 4.2.1.-), encoded by fasn-1. Synonyms: none
proteins: F32H2.5
citations:
- H+ + NADH + trans-eicos-2-enoyl-[acp] → NAD+ + arachidoyl-[acp] in the cytosol. trans-eicos-2-enoyl-[acyl-carrier protein] reductase (NADPH, B-specific) (EC 1.3.1.39), encoded by fasn-1. Synonyms: none
proteins: F32H2.5
citations:
- Malonyl-CoA + arachidoyl-[acp] → CO2 + CoA + 3-oxo-behenoyl-[acp] in the cytosol. 3-oxo-behenoyl-[acp] synthase (EC 2.3.1.-), encoded by fasn-1. Synonyms: none
proteins: F32H2.5
citations:
- NADPH + 3-oxo-behenoyl-[acp] → NADP+ + (R)-3-hydroxybehenoyl-[acp] in the cytosol. 3-oxobehenoyl-[acyl-carrier protein] reductase (EC 1.1.1.100), encoded by fasn-1. Synonyms: none
proteins: F32H2.5
citations:
- (R)-3-hydroxybehenoyl-[acp] → H2O + H+ + trans-docos-2-enoyl-[acp] in the cytosol. 3-hydroxybehenoyl-[acp] dehydrase (EC 4.2.1.-), encoded by fasn-1. Synonyms: none
proteins: F32H2.5
citations:
- H+ + NADH + trans-docos-2-enoyl-[acp] → NAD+ + behenoyl-[acp] in the cytosol. trans-docos-2-enoyl-[acyl-carrier protein] reductase (NADPH, B-specific) (EC 1.3.1.39), encoded by fasn-1. Synonyms: none
proteins: F32H2.5
citations:
- H2O + behenoyl-[acp] → behenate + holo-[acp] in the cytosol. acyl-ACP-hydrolase (EC 3.1.2.14), encoded by fasn-1. Synonyms: none
proteins: F32H2.5
citations:
- Malonyl-CoA + behenoyl-[acp] → CO2 + CoA + 3-oxo-lignoceroyl-[acp] in the cytosol. 3-oxo-lignoceroyl-[acyl-carrier protein] synthase (EC 2.3.1.-), encoded by fasn-1. Synonyms: none
proteins: F32H2.5
citations:
- NADPH + 3-oxo-lignoceroyl-[acp] → NADP+ + (R)-3-hydroxylignoceroyl-[acp] in the cytosol. 3-oxo-lignoceroyl-[acyl-carrier protein] reductase (EC 1.1.1.100), encoded by fasn-1. Synonyms: none
proteins: F32H2.5
citations:
- (R)-3-hydroxylignoceroyl-[acp] → H2O + H+ + trans-tetracos-2-enoyl-[acp] in the cytosol. 3-hydroxylignoceroyl-[acyl-carrier protein] dehydratase (EC 4.2.1.-), encoded by fasn-1. Synonyms: none
proteins: F32H2.5
citations:
- H+ + NADH + trans-tetracos-2-enoyl-[acp] → NAD+ + lignoceroyl-[acp] in the cytosol. trans-tetracos-2-enoyl-[acyl-carrier protein] reductase (NADPH, B-specific) (EC 1.3.1.39), encoded by fasn-1. Synonyms: none
proteins: F32H2.5
citations:
- Malonyl-CoA + lignoceroyl-[acp] → CO2 + CoA + 3-oxo-cerotoyl-[acp] in the cytosol. RXN 10059 c (EC 2.3.1.-), encoded by fasn-1. Synonyms: none
proteins: F32H2.5
citations:
- NADPH + 3-oxo-cerotoyl-[acp] → NADP+ + (R)-3-hydroxycerotoyl-[acp] in the cytosol. RXN 10060 c (EC 1.1.1.100), encoded by fasn-1. Synonyms: none
proteins: F32H2.5
citations:
- (R)-3-hydroxycerotoyl-[acp] → H2O + H+ + trans-hexacos-2-enoyl-[acp] in the cytosol. 3-hydroxycerotyl-[acp] dehydrase (EC 4.2.1.-), encoded by fasn-1. Synonyms: none
proteins: F32H2.5
citations:
- H+ + NADH + trans-hexacos-2-enoyl-[acp] → NAD+ + cerotoyl-[acp] in the cytosol. trans-hexacos-2-enoyl-[acp] reductase (EC 1.3.1.39), encoded by fasn-1. Synonyms: none
proteins: F32H2.5
citations:
- CoA + cerotoyl-[acp] → cerotoyl-CoA + holo-[acp] in the cytosol. cerotoyl-[acyl-carrier protein] reductase (EC 2.3.1.-), encoded by fasn-1. Synonyms: none
proteins: F32H2.5
citations:
- H2O + cerotoyl-[acp] → cerotate + holo-[acp] in the cytosol. acyl-ACP-hydrolase (EC 3.1.2.14), encoded by fasn-1. Synonyms: none
proteins: F32H2.5
citations:
- H2O + lignoceroyl-[acp] → lignocerate + holo-[acp] in the cytosol. acyl-ACP-hydrolase (EC 3.1.2.14), encoded by fasn-1. Synonyms: none
proteins: F32H2.5
citations:
- H2O + arachidoyl-[acp] → arachidate + holo-[acp] in the cytosol. acyl-ACP-hydrolase (EC 3.1.2.14), encoded by fasn-1. Synonyms: none
proteins: F32H2.5
citations:
- H2O + stearoyl-[acp] → octadecanoate (n-C18:0) + holo-[acp] in the cytosol. FA180ACPH c (EC 3.1.2.14), encoded by fasn-1. Synonyms: none
proteins: F32H2.5
citations:
- H2O + palmitoyl-[acp] → Hexadecanoate (n-C16:0) + holo-[acp] in the cytosol. RXN 9549 c (EC 3.1.2.14), encoded by fasn-1. Synonyms: none
proteins: F32H2.5
citations:
- H2O + myristoyl-[acp] → tetradecanoate (n-C14:0) + holo-[acp] in the cytosol. myristoyl-ACP hydrolase activity (EC 3.1.2.14), encoded by fasn-1. Synonyms: myristoyl-[acyl-carrier protein] hydrolase activity, myristoyl-ACP hydrolase activity, tetradecanoyl-[acyl-carrier-protein]                          hydrolase activity, tetradecanoyl-ACP hydrolase activity
proteins: F32H2.5
citations:
- H2O + dodecanoyl-[acp] → Dodecanoate (n-C12:0) + holo-[acp] in the cytosol. Dodecanoyl-[acyl-carrier protein] hydrolase (EC 3.1.2.21), no gene assigned. Synonyms: Dodecanoyl-acyl-carrier-protein hydrolase, Lauryl-[acyl-carrier protein] hydrolase, Dodecyl-[acyl-carrier protein]                          hydrolase
citations:
- Diphosphate + AMP + octanoyl-[acp] → ATP + octanoate + holo-[acp] in the cytosol. AACPS9 c (EC 6.2.1.20), no gene assigned. Synonyms: none
citations:
- H2O + hexanoyl-[acp] → H+ + Hexanoate + holo-[acp] in the cytosol. RXN909 202 c, no gene assigned. Synonyms: none
citations:
- H2O + butyryl-[acp] → H+ + butyrate + holo-[acp] in the cytosol. RXN909 203 c, no gene assigned. Synonyms: none
citations:

Genes: fasn-1, fat-2, fat-5, W03D8.8, K05B2.4, T05E7.1, fat-7, fat-6, fat-4, fat-3